Pathway: Biosynthesis of secondary metabolites - Vibrio cholerae O1 O395 (part 3 of 3)
KEGG pathway vcr01110
Organism: Vibrio cholerae O1 O395 (Prokaryotes > Bacteria > other Gammaproteobacteria > Vibrio)
Projected from a reference pathway through KEGG orthologs, so not all of it need apply to this organism.

Further reactions:
L-Proline <=> (S)-1-Pyrroline-5-carboxylate. L-Proline + Quinone <=> (S)-1-Pyrroline-5-carboxylate + Hydroquinone (R01253, EC 1.5.5.2). Catalysed by RHH-type transcriptional regulator, proline utilization regulon repressor / proline dehydrogenase / delta 1-pyrroline-5-carboxylate dehydrogenase: putA (VC395_A1095).
ATP + Glycerol <=> ADP + sn-Glycerol 3-phosphate (R00847, EC 2.7.1.30). Catalysed by glycerol kinase: gplK (VC395_A0569).
Links D-Glyceraldehyde and D-Glycerate. D-Glyceraldehyde + NAD+ + H2O <=> D-Glycerate + NADH + H+ (R01752, EC 1.2.1.3). Catalysed by aldehyde dehydrogenase (NAD+): aldA-1.
Links Triacylglycerol and 1,2-Diacyl-sn-glycerol. Triacylglycerol + H2O <=> 1,2-Diacyl-sn-glycerol + Fatty acid (R02250, EC 3.1.1.3). Catalysed by triacylglycerol lipase: hlyC (VC395_A0258).
CDP-diacylglycerol <=> Phosphatidylserine. CDP-diacylglycerol + L-Serine <=> CMP + Phosphatidylserine (R01800, EC 2.7.8.8). Catalysed by CDP-diacylglycerol---serine O-phosphatidyltransferase: pssA (VC395_0358).
Phosphatidylserine <=> Phosphatidylethanolamine. Phosphatidylserine <=> Phosphatidylethanolamine + CO2 (R02055, EC 4.1.1.65). Catalysed by phosphatidylserine decarboxylase: psd (VC395_0382).
Phosphatidate <=> CDP-diacylglycerol. CTP + Phosphatidate <=> Diphosphate + CDP-diacylglycerol (R01799, EC 2.7.7.41). Catalysed by phosphatidate cytidylyltransferase: VC395_2051, cdsA (VC395_2371).
Phosphatidate <=> 1-Acyl-sn-glycerol 3-phosphate. Phosphatidate + CoA <=> 1-Acyl-sn-glycerol 3-phosphate + Acyl-CoA (R02241, EC 2.3.1.51). Catalysed by 1-acyl-sn-glycerol-3-phosphate acyltransferase: plsC (VC395_2627).
1,2-Diacyl-sn-glycerol <=> Phosphatidate. ATP + 1,2-Diacyl-sn-glycerol <=> ADP + Phosphatidate (R02240, EC 2.7.1.107). Catalysed by diacylglycerol kinase (ATP): dgkA (VC395_A0598).
ADP <=> ATP. ATP + NDP <=> ADP + Nucleoside triphosphate (R00331, EC 2.7.4.6). Catalysed by nucleoside-diphosphate kinase: ndk (VC395_0773).
L-Glutamate 5-semialdehyde <=> L-Glutamyl 5-phosphate. L-Glutamate 5-semialdehyde + Orthophosphate + NADP+ <=> L-Glutamyl 5-phosphate + NADPH + H+ (R03313, EC 1.2.1.41). Catalysed by glutamate-5-semialdehyde dehydrogenase: proA (VC395_2389).
N-Acetyl-L-glutamate 5-semialdehyde <=> N-Acetyl-L-glutamate 5-phosphate. N-Acetyl-L-glutamate 5-semialdehyde + Orthophosphate + NADP+ <=> N-Acetyl-L-glutamate 5-phosphate + NADPH + H+ (R03443, EC 1.2.1.38). Catalysed by N-acetyl-gamma-glutamyl-phosphate reductase: argC (VC395_2757).
L-Ornithine <=> Putrescine. L-Ornithine <=> Putrescine + CO2 (R00670, EC 4.1.1.17). Catalysed by ornithine decarboxylase: speF (VC395_A1085).
sn-Glycerol 3-phosphate <=> Glycerone phosphate. sn-Glycerol 3-phosphate + NAD+ <=> Glycerone phosphate + NADH + H+ (R00842, EC 1.1.1.94). Catalysed by glycerol-3-phosphate dehydrogenase (NAD(P)+): gpsA (VC395_2764).
sn-Glycerol 3-phosphate <=> Glycerone phosphate. sn-Glycerol 3-phosphate + NADP+ <=> Glycerone phosphate + NADPH + H+ (R00844, EC 1.1.1.94). Catalysed by glycerol-3-phosphate dehydrogenase (NAD(P)+): gpsA.
sn-Glycerol 3-phosphate <=> Glycerone phosphate. sn-Glycerol 3-phosphate + FAD <=> Glycerone phosphate + FADH2 (R00848, EC 1.1.5.3). Catalysed by glycerol-3-phosphate dehydrogenase: glpA (VC395_A0566), glpD (VC395_A0655); glycerol-3-phosphate dehydrogenase subunit B: glpB (VC395_A0565); glycerol-3-phosphate dehydrogenase subunit C: glpC (VC395_A0564).
sn-Glycerol 3-phosphate <=> 1-Acyl-sn-glycerol 3-phosphate. sn-Glycerol 3-phosphate + Acyl-CoA <=> 1-Acyl-sn-glycerol 3-phosphate + CoA (R00851, EC 2.3.1.15). Catalysed by glycerol-3-phosphate O-acyltransferase: plsB (VC395_0087).
sn-Glycerol 3-phosphate <=> 1-Acyl-sn-glycerol 3-phosphate. Acyl phosphate + sn-Glycerol 3-phosphate <=> 1-Acyl-sn-glycerol 3-phosphate + Orthophosphate (R12241, EC 2.3.1.275). Catalysed by acyl phosphate:glycerol-3-phosphate acyltransferase: VC395_0540.
D-Ribulose 5-phosphate <=> D-Xylulose 5-phosphate (R01529, EC 5.1.3.1). Catalysed by ribulose-phosphate 3-epimerase: rpe (VC395_2738).
2-Polyprenyl-6-methoxyphenol <=> 2-Polyprenyl-6-methoxy-1,4-benzoquinone. 2-Polyprenyl-6-methoxyphenol + Oxygen <=> 2-Polyprenyl-6-methoxy-1,4-benzoquinone + H2O (R08773, EC 1.14.13.-). Catalysed by 2-octaprenyl-6-methoxyphenol hydroxylase: ubiH.
2-Polyprenyl-6-methoxy-1,4-benzoquinone <=> 2-Polyprenyl-3-methyl-6-methoxy-1,4-benzoquinone. 2-Polyprenyl-6-methoxy-1,4-benzoquinone + S-Adenosyl-L-methionine <=> 2-Polyprenyl-3-methyl-6-methoxy-1,4-benzoquinone + S-Adenosyl-L-homocysteine (R08774). Catalysed by demethylmenaquinone methyltransferase / 2-methoxy-6-polyprenyl-1,4-benzoquinol methylase: ubiE.
2-Polyprenyl-3-methyl-6-methoxy-1,4-benzoquinone <=> 2-Polyprenyl-3-methyl-5-hydroxy-6-methoxy-1,4-benzoquinone. 2-Polyprenyl-3-methyl-6-methoxy-1,4-benzoquinone + Reduced acceptor + Oxygen <=> 2-Polyprenyl-3-methyl-5-hydroxy-6-methoxy-1,4-benzoquinone + Acceptor + H2O (R08775, EC 1.14.13.-). Catalysed by 3-demethoxyubiquinol 3-hydroxylase: VC395_0978.
D-Fructose 6-phosphate <=> D-Fructose 1,6-bisphosphate. ATP + D-Fructose 6-phosphate <=> ADP + D-Fructose 1,6-bisphosphate (R00756, EC 2.7.1.11). Catalysed by 6-phosphofructokinase 1: pfkA (VC395_2802).
D-Fructose 1,6-bisphosphate <=> Glycerone phosphate + D-Glyceraldehyde 3-phosphate (R01068, EC 4.1.2.13). Catalysed by fructose-bisphosphate aldolase, class II: fbaA (VC395_0522).
D-Glyceraldehyde 3-phosphate <=> Glycerone phosphate (R01015, EC 5.3.1.1). Catalysed by triosephosphate isomerase (TIM): tpiA (VC395_2783).
D-Glyceraldehyde 3-phosphate <=> 3-Phospho-D-glyceroyl phosphate. D-Glyceraldehyde 3-phosphate + Orthophosphate + NAD+ <=> 3-Phospho-D-glyceroyl phosphate + NADH + H+ (R01061, EC 1.2.1.12). Catalysed by glyceraldehyde 3-phosphate dehydrogenase (phosphorylating): gapA-1 (VC395_2115), gapA-2 (VC395_A0867).
D-Glyceraldehyde 3-phosphate + D-Fructose 6-phosphate <=> D-Erythrose 4-phosphate + D-Xylulose 5-phosphate. D-Fructose 6-phosphate + D-Glyceraldehyde 3-phosphate <=> D-Erythrose 4-phosphate + D-Xylulose 5-phosphate (R01067, EC 2.2.1.1). Catalysed by transketolase: tktA-1 (VC395_0517), tktA-2 (VC395_A0691).
D-Glyceraldehyde 3-phosphate + Sedoheptulose 7-phosphate <=> D-Xylulose 5-phosphate + D-Ribose 5-phosphate. Sedoheptulose 7-phosphate + D-Glyceraldehyde 3-phosphate <=> D-Ribose 5-phosphate + D-Xylulose 5-phosphate (R01641, EC 2.2.1.1). Catalysed by transketolase: tktA-1, tktA-2.
D-Ribose 5-phosphate <=> 5-Phospho-alpha-D-ribose 1-diphosphate. ATP + D-Ribose 5-phosphate <=> AMP + 5-Phospho-alpha-D-ribose 1-diphosphate (R01049, EC 2.7.6.1). Catalysed by ribose-phosphate pyrophosphokinase: prsA (VC395_2297).
D-Ribose 5-phosphate <=> D-Ribulose 5-phosphate (R01056, EC 5.3.1.6). Catalysed by ribose 5-phosphate isomerase A: rpiA (VC395_2594).
D-Glyceraldehyde 3-phosphate + Sedoheptulose 7-phosphate <=> D-Erythrose 4-phosphate + D-Fructose 6-phosphate. Sedoheptulose 7-phosphate + D-Glyceraldehyde 3-phosphate <=> D-Erythrose 4-phosphate + D-Fructose 6-phosphate (R08575, EC 2.2.1.2). Catalysed by transaldolase: talB (VC395_A0692).
D-Fructose 6-phosphate <=> D-Fructose 1,6-bisphosphate. D-Fructose 1,6-bisphosphate + H2O <=> D-Fructose 6-phosphate + Orthophosphate (R00762, EC 3.1.3.11). Catalysed by fructose-1,6-bisphosphatase II: glpX (VC395_2801); fructose-1,6-bisphosphatase I: fbp (VC395_2657).
2-Oxoadipate <=> Glutaryl-CoA. 2-Oxoadipate + CoA + NAD+ <=> Glutaryl-CoA + CO2 + NADH + H+ (R01933, EC 1.2.1.-). Catalysed by dihydrolipoyl dehydrogenase: lpdA, VC395_2751; 2-oxoglutarate dehydrogenase E2 component (dihydrolipoamide succinyltransferase): sucB.
Indole <=> L-Tryptophan. L-Serine + Indole <=> L-Tryptophan + H2O (R00674, EC 4.2.1.20). Catalysed by tryptophan synthase alpha chain: trpA; tryptophan synthase beta chain: trpB.
L-Arginine <=> L-Citrulline. L-Arginine + H2O <=> L-Citrulline + Ammonia (R00552, EC 3.5.3.6). Catalysed by arginine deiminase: arcA (VC395_0467).
L-Arginine <=> Agmatine. L-Arginine <=> Agmatine + CO2 (R00566, EC 4.1.1.19). Catalysed by arginine decarboxylase: speA (VC395_A0839).
Agmatine <=> Putrescine. Agmatine + H2O <=> Putrescine + Urea (R01157, EC 3.5.3.11). Catalysed by agmatinase: speB (VC395_A0838).
Prephenate <=> 3-(4-Hydroxyphenyl)pyruvate. Prephenate + NAD+ <=> 3-(4-Hydroxyphenyl)pyruvate + CO2 + NADH + H+ (R01728, EC 1.3.1.12). Catalysed by chorismate mutase / prephenate dehydrogenase: tyrA.
Demethylphosphinothricin <=> N-Acetyldemethylphosphinothricin. Demethylphosphinothricin + Acetyl-CoA <=> N-Acetyldemethylphosphinothricin + CoA (R08871, EC 2.3.1.183). Catalysed by phosphinothricin acetyltransferase: VC395_A0337.
N-Acetylphosphinothricin <=> L-Phosphinothricin. Acetyl-CoA + L-Phosphinothricin <=> CoA + N-Acetylphosphinothricin (R08938, EC 2.3.1.183). Catalysed by phosphinothricin acetyltransferase: VC395_A0337.
Isocitrate <=> Oxalosuccinate. Isocitrate + NADP+ <=> Oxalosuccinate + NADPH + H+ (R01899, EC 1.1.1.42). Catalysed by isocitrate dehydrogenase: icd (VC395_1208).
Oxalosuccinate <=> 2-Oxoglutarate. Oxalosuccinate <=> 2-Oxoglutarate + CO2 (R00268, EC 1.1.1.42). Catalysed by isocitrate dehydrogenase: icd.
(S)-Malate <=> Fumarate. (S)-Malate <=> Fumarate + H2O (R01082, EC 4.2.1.2). Catalysed by fumarate hydratase, class I: VC395_1423; fumarate hydratase, class II: fumC (VC395_1689).
D-Glucose 1-phosphate <=> alpha-D-Glucose 6-phosphate (R00959, EC 5.4.2.2). Catalysed by phosphoglucomutase: pgm (VC395_2210).
alpha-D-Glucose 6-phosphate <=> beta-D-Glucose 6-phosphate (R02739, EC 5.1.3.15, 5.3.1.9). Catalysed by glucose-6-phosphate 1-epimerase: VC395_2116; glucose-6-phosphate isomerase: pgi (VC395_0417).
beta-D-Glucose 6-phosphate <=> D-Glucono-1,5-lactone 6-phosphate. beta-D-Glucose 6-phosphate + NADP+ <=> D-Glucono-1,5-lactone 6-phosphate + NADPH + H+ (R02736, EC 1.1.1.363, 1.1.1.49). Catalysed by glucose-6-phosphate 1-dehydrogenase: zwf (VC395_A0921).
D-Glucono-1,5-lactone 6-phosphate <=> 6-Phospho-D-gluconate. D-Glucono-1,5-lactone 6-phosphate + H2O <=> 6-Phospho-D-gluconate (R02035, EC 3.1.1.31). Catalysed by 6-phosphogluconolactonase: devB (VC395_A0922).
6-Phospho-D-gluconate <=> D-Ribulose 5-phosphate. 6-Phospho-D-gluconate + NADP+ <=> D-Ribulose 5-phosphate + CO2 + NADPH + H+ (R01528, EC 1.1.1.44). Catalysed by 6-phosphogluconate dehydrogenase: gnd (VC395_A0923).
6-Phospho-D-gluconate <=> D-Ribulose 5-phosphate. 6-Phospho-D-gluconate + NAD+ <=> D-Ribulose 5-phosphate + CO2 + NADH + H+ (R10221, EC 1.1.1.343). Catalysed by 6-phosphogluconate dehydrogenase: gnd.
beta-D-Glucose 6-phosphate <=> D-Glucono-1,5-lactone 6-phosphate. beta-D-Glucose 6-phosphate + NAD+ <=> D-Glucono-1,5-lactone 6-phosphate + NADH + H+ (R10907, EC 1.1.1.363). Catalysed by glucose-6-phosphate 1-dehydrogenase: zwf.
alpha-D-Glucose 6-phosphate <=> beta-D-Fructose 6-phosphate (R02740, EC 5.3.1.9). Catalysed by glucose-6-phosphate isomerase: pgi.
alpha-D-Glucose 6-phosphate <=> D-Fructose 6-phosphate (R13199, EC 5.3.1.9). Catalysed by glucose-6-phosphate isomerase: pgi.
D-Glucose 1-phosphate <=> D-Glucose 6-phosphate (R08639, EC 5.4.2.2). Catalysed by phosphoglucomutase: pgm.
D-Gluconic acid <=> 6-Phospho-D-gluconate. ATP + D-Gluconic acid <=> ADP + 6-Phospho-D-gluconate (R01737, EC 2.7.1.12). Catalysed by gluconokinase: gntV (VC395_0316).
D-Glucose 6-phosphate <=> D-Fructose 6-phosphate (R00771, EC 5.3.1.9). Catalysed by glucose-6-phosphate isomerase: pgi.
1D-myo-Inositol 3-phosphate <=> myo-Inositol. 1D-myo-Inositol 3-phosphate + H2O <=> myo-Inositol + Orthophosphate (R01187, EC 3.1.3.25). Catalysed by myo-inositol-1(or 4)-monophosphatase: VC395_0762.
Starch <=> D-Glucose 1-phosphate. Starch + Orthophosphate <=> Amylose + D-Glucose 1-phosphate (R02111, EC 2.4.1.1). Catalysed by glycogen phosphorylase: malP (VC395_A0011); 4-alpha-glucanotransferase: malQ (VC395_A0012).
Starch <=> Maltose + Dextrin. Starch <=> Dextrin + Maltose (R02112, EC 3.2.1.1). Catalysed by alpha-amylase: amy1 (VC395_A0287), malS (VC395_A0884).
Maltodextrin <=> Maltose. Maltodextrin + H2O <=> Maltose (R11262, EC 3.2.1.1). Catalysed by alpha-amylase: amy1, malS.
L-Homoserine <=> O-Succinyl-L-homoserine. Succinyl-CoA + L-Homoserine <=> CoA + O-Succinyl-L-homoserine (R01777, EC 2.3.1.46). Catalysed by homoserine O-succinyltransferase/O-acetyltransferase: metA (VC395_1727).
O-Succinyl-L-homoserine <=> Succinate + L-Cystathionine. O-Succinyl-L-homoserine + L-Cysteine <=> L-Cystathionine + Succinate (R03260, EC 2.5.1.48). Catalysed by cystathionine gamma-synthase: metB (VC395_2796).
Succinate <=> Succinyl-CoA. ATP + Succinate + CoA <=> ADP + Orthophosphate + Succinyl-CoA (R00405, EC 6.2.1.5). Catalysed by succinyl-CoA synthetase alpha subunit: sucD (VC395_2199); succinyl-CoA synthetase beta subunit: sucC (VC395_2200).
Succinate <=> Fumarate. Quinone + Succinate <=> Hydroquinone + Fumarate (R02164, EC 1.3.5.1). Catalysed by succinate dehydrogenase flavoprotein subunit: sdhA (VC395_2204); succinate dehydrogenase iron-sulfur subunit: sdhB (VC395_2203); succinate dehydrogenase cytochrome b subunit: sdhC (VC395_2206); succinate dehydrogenase membrane anchor subunit: sdhD (VC395_2205); succinate dehydrogenase flavoprotein subunit: frdA (VC395_2769); succinate dehydrogenase iron-sulfur subunit: frdB (VC395_2770); succinate dehydrogenase subunit C: frdC (VC395_2771); succinate dehydrogenase subunit D: frdD (VC395_2772).
L-Threonine <=> Glycine. L-Threonine <=> Glycine + Acetaldehyde (R00751, EC 4.1.2.48). Catalysed by threonine aldolase: ybjU (VC395_A0549).
L-Threonine <=> 2-Oxobutanoate. L-Threonine <=> 2-Oxobutanoate + Ammonia (R00996, EC 4.3.1.19). Catalysed by threonine dehydratase: ilvA.
Fe-coproporphyrin III <=> Coproporphyrin III. Fe-coproporphyrin III + 2 H+ <=> Coproporphyrin III + Fe2+ (R11329, EC 4.99.1.9). Catalysed by protoporphyrin/coproporphyrin ferrochelatase: hemH.
Aminofructose 6-phosphate <=> Iminoerythrose 4-phosphate. Aminofructose 6-phosphate + D-Ribose 5-phosphate <=> Iminoerythrose 4-phosphate + Sedoheptulose 7-phosphate (R06590, EC 2.2.1.1). Catalysed by transketolase: tktA-1, tktA-2.
AMP <=> ADP. ATP + AMP <=> 2 ADP (R00127, EC 2.7.4.3). Catalysed by adenylate kinase: adk (VC395_1001).
IMP <=> 1-(5'-Phosphoribosyl)-5-formamido-4-imidazolecarboxamide. IMP + H2O <=> 1-(5'-Phosphoribosyl)-5-formamido-4-imidazolecarboxamide (R01127, EC 3.5.4.10). Catalysed by phosphoribosylaminoimidazolecarboxamide formyltransferase / IMP cyclohydrolase: purH (VC395_0305).
IMP <=> Xanthosine 5'-phosphate. IMP + NAD+ + H2O <=> Xanthosine 5'-phosphate + NADH + H+ (R01130, EC 1.1.1.205). Catalysed by IMP dehydrogenase: guaB (VC395_0784).
Xanthosine 5'-phosphate <=> Xanthine. Xanthosine 5'-phosphate + Diphosphate <=> Xanthine + 5-Phospho-alpha-D-ribose 1-diphosphate (R02142, EC 2.4.2.22, 2.4.2.8). Catalysed by hypoxanthine phosphoribosyltransferase: hpt (VC395_0602); xanthine phosphoribosyltransferase: gpt (VC395_2393).
Xanthosine 5'-phosphate <=> Xanthosine. Xanthosine 5'-phosphate + H2O <=> Xanthosine + Orthophosphate (R02719, EC 3.1.3.5). Catalysed by 5'-nucleotidase: VC395_A0779; 5'/3'-nucleotidase: surE (VC395_0548); 5'-nucleotidase / UDP-sugar diphosphatase: ushA (VC395_2288).
Xanthosine <=> Xanthine. Xanthosine + Orthophosphate <=> Xanthine + alpha-D-Ribose 1-phosphate (R02297, EC 2.4.2.1). Catalysed by purine-nucleoside phosphorylase: deoD-1 (VC395_2462), deoD-2 (VC395_A0047); purine/pyrimidine-nucleoside phosphorylase: VC395_A0995.
L-Asparagine <=> L-Aspartate. L-Asparagine + H2O <=> L-Aspartate + Ammonia (R00485, EC 3.5.1.1). Catalysed by L-asparaginase: ansA (VC395_2110); L-asparaginase / beta-aspartyl-peptidase: VC395_2716.
Sulfate <=> Adenylyl sulfate. ATP + Sulfate <=> Diphosphate + Adenylyl sulfate (R00529, EC 2.7.7.4). Catalysed by sulfate adenylyltransferase subunit 1: cysN (VC395_2671); sulfate adenylyltransferase subunit 2: cysD (VC395_2672).
L-Asparagine <=> L-Aspartate. ATP + L-Aspartate + L-Glutamine + H2O <=> AMP + Diphosphate + L-Asparagine + L-Glutamate (R00578, EC 6.3.5.4). Catalysed by asparagine synthase (glutamine-hydrolysing): asnB (VC395_1006).
N-Acetylornithine <=> L-Ornithine. N-Acetylornithine + H2O <=> Acetate + L-Ornithine (R00669, EC 3.5.1.16). Catalysed by acetylornithine deacetylase: argE (VC395_2758).
Ethanol <=> Acetaldehyde. Ethanol + NAD+ <=> Acetaldehyde + NADH + H+ (R00754, EC 1.1.1.1). Catalysed by acetaldehyde dehydrogenase / alcohol dehydrogenase: adhE (VC395_2148).
5-Phosphoribosylamine <=> 5-Phospho-alpha-D-ribose 1-diphosphate. 5-Phosphoribosylamine + Diphosphate + L-Glutamate <=> L-Glutamine + 5-Phospho-alpha-D-ribose 1-diphosphate + H2O (R01072, EC 2.4.2.14). Catalysed by amidophosphoribosyltransferase: purF (VC395_1019).
L-Leucine <=> 4-Methyl-2-oxopentanoate. L-Leucine + 2-Oxoglutarate <=> 4-Methyl-2-oxopentanoate + L-Glutamate (R01090, EC 2.6.1.42). Catalysed by branched-chain amino acid aminotransferase: ilvE.
Butanoyl-CoA <=> Crotonoyl-CoA. Butanoyl-CoA + NAD+ <=> Crotonoyl-CoA + NADH + H+ (R01171, EC 1.3.1.44). Catalysed by enoyl-[acyl-carrier protein] reductase / trans-2-enoyl-CoA reductase (NAD+): VC395_1854, VC395_A0531.
alpha-D-Glucose <=> beta-D-Glucose (R01602, EC 5.1.3.3). Catalysed by aldose 1-epimerase: galM (VC395_1710).
Apo-[acyl-carrier protein] <=> Acyl-carrier protein. CoA + Apo-[acyl-carrier protein] <=> Adenosine 3',5'-bisphosphate + Acyl-carrier protein (R01625, EC 2.7.8.7). Catalysed by holo-[acyl-carrier protein] synthase: acpS (VC395_2572); enterobactin synthetase component D / holo-[acyl-carrier protein] synthase: vibD.
(S)-3-Hydroxybutanoyl-CoA <=> Acetoacetyl-CoA. (S)-3-Hydroxybutanoyl-CoA + NAD+ <=> Acetoacetyl-CoA + NADH + H+ (R01975, EC 1.1.1.35). Catalysed by 3-hydroxyacyl-CoA dehydrogenase / enoyl-CoA hydratase / 3-hydroxybutyryl-CoA epimerase: yfcX (VC395_1061); 3-hydroxyacyl-CoA dehydrogenase / enoyl-CoA hydratase / 3-hydroxybutyryl-CoA epimerase / enoyl-CoA isomerase: fadB (VC395_0197).
N-Acetylornithine <=> N-Acetyl-L-glutamate 5-semialdehyde. N-Acetylornithine + 2-Oxoglutarate <=> N-Acetyl-L-glutamate 5-semialdehyde + L-Glutamate (R02283, EC 2.6.1.11). Catalysed by acetylornithine/N-succinyldiaminopimelate aminotransferase: argD (VC395_2731).
(S)-3-Hydroxybutanoyl-CoA <=> Crotonoyl-CoA. (S)-3-Hydroxybutanoyl-CoA <=> Crotonoyl-CoA + H2O (R03026, EC 4.2.1.17). Catalysed by 3-hydroxyacyl-CoA dehydrogenase / enoyl-CoA hydratase / 3-hydroxybutyryl-CoA epimerase: yfcX; 3-hydroxyacyl-CoA dehydrogenase / enoyl-CoA hydratase / 3-hydroxybutyryl-CoA epimerase / enoyl-CoA isomerase: fadB.
(S,S)-Butane-2,3-diol <=> (S)-Acetoin. (S,S)-Butane-2,3-diol + NAD+ <=> (S)-Acetoin + NADH + H+ (R03707, EC 1.1.1.76). Catalysed by meso-butanediol dehydrogenase / (S,S)-butanediol dehydrogenase / diacetyl reductase: alsO.
5-Phosphoribosylamine <=> 5'-Phosphoribosylglycinamide. ATP + 5-Phosphoribosylamine + Glycine <=> ADP + Orthophosphate + 5'-Phosphoribosylglycinamide (R04144, EC 6.3.4.13). Catalysed by phosphoribosylamine---glycine ligase: purD (VC395_0304).
5'-Phosphoribosylglycinamide <=> 5'-Phosphoribosyl-N-formylglycinamide. 10-Formyltetrahydrofolate + 5'-Phosphoribosylglycinamide <=> Tetrahydrofolate + 5'-Phosphoribosyl-N-formylglycinamide (R04325, EC 2.1.2.2). Catalysed by phosphoribosylglycinamide formyltransferase 1: purN (VC395_2343).
5'-Phosphoribosyl-N-formylglycinamide <=> 2-(Formamido)-N1-(5'-phosphoribosyl)acetamidine. ATP + 5'-Phosphoribosyl-N-formylglycinamide + L-Glutamine + H2O <=> ADP + Orthophosphate + 2-(Formamido)-N1-(5'-phosphoribosyl)acetamidine + L-Glutamate (R04463, EC 6.3.5.3). Catalysed by phosphoribosylformylglycinamidine synthase: purL (VC395_0885).
2-(Formamido)-N1-(5'-phosphoribosyl)acetamidine <=> Aminoimidazole ribotide. ATP + 2-(Formamido)-N1-(5'-phosphoribosyl)acetamidine <=> ADP + Orthophosphate + Aminoimidazole ribotide (R04208, EC 6.3.3.1). Catalysed by phosphoribosylformylglycinamidine cyclo-ligase: purM (VC395_2342).
Aminoimidazole ribotide <=> 5-Carboxyamino-1-(5-phospho-D-ribosyl)imidazole. ATP + Aminoimidazole ribotide + HCO3- <=> ADP + Orthophosphate + 5-Carboxyamino-1-(5-phospho-D-ribosyl)imidazole (R07404, EC 6.3.4.18). Catalysed by 5-(carboxyamino)imidazole ribonucleotide synthase: purK (VC395_0129).
5-Carboxyamino-1-(5-phospho-D-ribosyl)imidazole <=> 1-(5-Phospho-D-ribosyl)-5-amino-4-imidazolecarboxylate (R07405, EC 5.4.99.18). Catalysed by 5-(carboxyamino)imidazole ribonucleotide mutase: purE (VC395_0128).
1-(5-Phospho-D-ribosyl)-5-amino-4-imidazolecarboxylate <=> 1-(5'-Phosphoribosyl)-5-amino-4-(N-succinocarboxamide)-imidazole. ATP + 1-(5-Phospho-D-ribosyl)-5-amino-4-imidazolecarboxylate + L-Aspartate <=> ADP + Orthophosphate + 1-(5'-Phosphoribosyl)-5-amino-4-(N-succinocarboxamide)-imidazole (R04591, EC 6.3.2.6). Catalysed by phosphoribosylaminoimidazole-succinocarboxamide synthase: VC395_1309.
1-(5'-Phosphoribosyl)-5-amino-4-(N-succinocarboxamide)-imidazole <=> 1-(5'-Phosphoribosyl)-5-amino-4-imidazolecarboxamide. 1-(5'-Phosphoribosyl)-5-amino-4-(N-succinocarboxamide)-imidazole <=> Fumarate + 1-(5'-Phosphoribosyl)-5-amino-4-imidazolecarboxamide (R04559, EC 4.3.2.2). Catalysed by adenylosuccinate lyase: purB (VC395_1141).
1-(5'-Phosphoribosyl)-5-amino-4-imidazolecarboxamide <=> 1-(5'-Phosphoribosyl)-5-formamido-4-imidazolecarboxamide. 10-Formyltetrahydrofolate + 1-(5'-Phosphoribosyl)-5-amino-4-imidazolecarboxamide <=> Tetrahydrofolate + 1-(5'-Phosphoribosyl)-5-formamido-4-imidazolecarboxamide (R04560, EC 2.1.2.3). Catalysed by phosphoribosylaminoimidazolecarboxamide formyltransferase / IMP cyclohydrolase: purH.
5'-Phosphoribosylglycinamide <=> 5'-Phosphoribosyl-N-formylglycinamide. Formate + ATP + 5'-Phosphoribosylglycinamide <=> ADP + Orthophosphate + 5'-Phosphoribosyl-N-formylglycinamide (R06974, EC 6.3.1.21). Catalysed by phosphoribosylglycinamide formyltransferase 2: purT (VC395_1347).
(2S,3S)-3-Hydroxy-2-methylbutanoyl-CoA <=> 2-Methylacetoacetyl-CoA. (2S,3S)-3-Hydroxy-2-methylbutanoyl-CoA + NAD+ <=> 2-Methylacetoacetyl-CoA + NADH + H+ (R04203, EC 1.1.1.35). Catalysed by 3-hydroxyacyl-CoA dehydrogenase / enoyl-CoA hydratase / 3-hydroxybutyryl-CoA epimerase: yfcX; 3-hydroxyacyl-CoA dehydrogenase / enoyl-CoA hydratase / 3-hydroxybutyryl-CoA epimerase / enoyl-CoA isomerase: fadB.
(2S,3S)-3-Hydroxy-2-methylbutanoyl-CoA <=> 2-Methylbut-2-enoyl-CoA. (2S,3S)-3-Hydroxy-2-methylbutanoyl-CoA <=> 2-Methylbut-2-enoyl-CoA + H2O (R04204, EC 4.2.1.17). Catalysed by 3-hydroxyacyl-CoA dehydrogenase / enoyl-CoA hydratase / 3-hydroxybutyryl-CoA epimerase: yfcX; 3-hydroxyacyl-CoA dehydrogenase / enoyl-CoA hydratase / 3-hydroxybutyryl-CoA epimerase / enoyl-CoA isomerase: fadB.
2-Octaprenyl-6-methoxy-1,4-benzoquinone <=> 2-Octaprenyl-3-methyl-6-methoxy-1,4-benzoquinone. 2-Octaprenyl-6-methoxy-1,4-benzoquinone + S-Adenosyl-L-methionine <=> 2-Octaprenyl-3-methyl-6-methoxy-1,4-benzoquinone + S-Adenosyl-L-homocysteine (R04990). Catalysed by demethylmenaquinone methyltransferase / 2-methoxy-6-polyprenyl-1,4-benzoquinol methylase: ubiE.
2-Octaprenyl-3-methyl-5-hydroxy-6-methoxy-1,4-benzoquinone <=> Ubiquinone-8. 2-Octaprenyl-3-methyl-5-hydroxy-6-methoxy-1,4-benzoquinone + S-Adenosyl-L-methionine <=> Ubiquinone-8 + S-Adenosyl-L-homocysteine (R05614, EC 2.1.1.64). Catalysed by 2-polyprenyl-6-hydroxyphenyl methylase / 3-demethylubiquinone-9 3-methyltransferase: ubiG.
meso-2,3-Butanediol <=> (R)-Acetoin. meso-2,3-Butanediol + NAD+ <=> (R)-Acetoin + NADH + H+ (R10505, EC 1.1.1.-). Catalysed by meso-butanediol dehydrogenase / (S,S)-butanediol dehydrogenase / diacetyl reductase: alsO.
UDP-glucose <=> D-Glucose 1-phosphate. UTP + D-Glucose 1-phosphate <=> Diphosphate + UDP-glucose (R00289, EC 2.7.7.9). Catalysed by UTP--glucose-1-phosphate uridylyltransferase: galU (VC395_0439).
D-Fructose <=> D-Fructose 6-phosphate. ATP + D-Fructose <=> ADP + D-Fructose 6-phosphate (R00760, EC 2.7.1.4). Catalysed by fructokinase: VC395_0299, cscK (VC395_A0656).
Sucrose <=> D-Fructose. Sucrose + H2O <=> D-Fructose + D-Glucose (R00801, EC 3.2.1.26). Catalysed by beta-fructofuranosidase: cscA (VC395_A0657).
Enzyme N6-(dihydrolipoyl)lysine + NAD+ <=> Enzyme N6-(lipoyl)lysine + NADH + H+ (R07618, EC 1.8.1.4). Catalysed by dihydrolipoyl dehydrogenase: lpdA, VC395_2751.
Sinigrin-6-phosphate + H2O <=> Allyl isothiocyanate + Sulfate + D-Glucose 6-phosphate (R13792, EC 3.2.1.86). Catalysed by 6-phospho-beta-glucosidase: bglA (VC395_1675).

Other genes on the map:
glpE (VC395_0080): glpE protein [K02439; EC 2.8.1.1]
plsX (VC395_2139): fatty acid/phospholipid synthesis protein PlsX [K03621; EC 2.3.1.274]
pvcB (VC395_2059): PvcB protein [K22874; EC 1.14.20.9, 1.14.20.10]
VC395_0671: conserved hypothetical protein [K24843]

Modules complete in this genome:
Valine/isoleucine biosynthesis, pyruvate => valine / 2-oxobutanoate => isoleucine (M00019)
Cysteine biosynthesis, serine => cysteine (M00021)
Shikimate pathway, phosphoenolpyruvate + erythrose-4P => chorismate (M00022)
Tryptophan biosynthesis, chorismate => tryptophan (M00023)
Phenylalanine biosynthesis, chorismate => phenylpyruvate => phenylalanine (M00024)
Riboflavin biosynthesis, plants and bacteria, GTP => riboflavin/FMN/FAD (M00125)
Histidine biosynthesis, PRPP => histidine (M00026)
Glyoxylate cycle (M00012)
Menaquinone biosynthesis, chorismate (+ polyprenyl-PP) => menaquinol (M00116)
Ubiquinone biosynthesis, prokaryotes, chorismate (+ polyprenyl-PP) => ubiquinol (M00117)
Threonine biosynthesis, aspartate => homoserine => threonine (M00018)
Heme biosynthesis, plants and bacteria, glutamate => heme (M00121)
Leucine biosynthesis, 2-oxoisovalerate => 2-oxoisocaproate (M00432)
Ubiquinone biosynthesis, O2-independent, prokaryotes, chorismate (+ polyprenyl-PP) => ubiquinol (M00989)
